A KEGG organism pathway
Organism: Brucella suis bv. 1 (Prokaryotes > Bacteria > Alphaproteobacteria > Brucella)
The steps and any description are KEGG's general ones. This genome's genes are matched to them by orthology.

Reactions:
L-Aspartate => 4-Phospho-L-aspartate. ATP + L-Aspartate <=> ADP + 4-Phospho-L-aspartate (R00480, EC 2.7.2.4). Catalysed by aspartate kinase: BSS2_I1810.
Sulfate => Adenylyl sulfate. ATP + Sulfate <=> Diphosphate + Adenylyl sulfate (R00529, EC 2.7.7.4). Catalysed by bifunctional enzyme CysN/CysC: cysNC (BSS2_I0191); sulfate adenylyltransferase subunit 2: cysD (BSS2_I0190).
Pyruvate + L-Aspartate 4-semialdehyde => (2S,4S)-4-Hydroxy-2,3,4,5-tetrahydrodipicolinate. L-Aspartate 4-semialdehyde + Pyruvate <=> (2S,4S)-4-Hydroxy-2,3,4,5-tetrahydrodipicolinate + H2O (R10147, EC 4.3.3.7). Catalysed by 4-hydroxy-tetrahydrodipicolinate synthase: dapA (BSS2_I0628), BSS2_II0388.
(2S,4S)-4-Hydroxy-2,3,4,5-tetrahydrodipicolinate => 2,3,4,5-Tetrahydrodipicolinate. 2,3,4,5-Tetrahydrodipicolinate + NAD+ + H2O <=> (2S,4S)-4-Hydroxy-2,3,4,5-tetrahydrodipicolinate + NADH + H+ (R04198, EC 1.17.1.8). Catalysed by 4-hydroxy-tetrahydrodipicolinate reductase: dapB (BSS2_II0999).
(2S,4S)-4-Hydroxy-2,3,4,5-tetrahydrodipicolinate => 2,3,4,5-Tetrahydrodipicolinate. 2,3,4,5-Tetrahydrodipicolinate + NADP+ + H2O <=> (2S,4S)-4-Hydroxy-2,3,4,5-tetrahydrodipicolinate + NADPH + H+ (R04199, EC 1.17.1.8). Catalysed by 4-hydroxy-tetrahydrodipicolinate reductase: dapB.

Other genes on the map:
asd (BSS2_II0840): asd [K00133; EC 1.2.1.11]

The pathway described above: Monobactam biosynthesis - Brucella suis bv. 1
KEGG pathway bsf00261
Class: Metabolism > Biosynthesis of other secondary metabolites

Monobactams are beta-lactam antibiotics containing a monocyclic beta-lactam nucleus, which is structurally different from penicillin and cephalosporin core structures with another fused ring. This diagram shows biosynthesis of nocardicin A, a naturally occurring monobactam, via the pentapeptide formed by condensation of L-4-hydroxyphenylglycine (L-pHPG), L-arginine and L-serine. Other naturally occurring monobactams are also shown but the biosynthetic pathway is not yet fully characterized. Sulfazecin and other 3-aminomonobactamic acid derivatives are derived from serine or threonine, and tabtoxinine-beta-lactam is a phytotoxin. Aztreonam, a synthetic monobactam originally isolated as SQ 26,180 from Chromobacterium violaceum, is the first clinically used monobactam.
